Pathway: Acarbose and validamycin biosynthesis - Paenibacillus polymyxa M1
KEGG pathway ppo00525
Organism: Paenibacillus polymyxa M1 (Prokaryotes > Bacteria > Bacilli > Paenibacillus)
Projected from a reference pathway through KEGG orthologs, so not all of it need apply to this organism.
Class: Metabolism > Biosynthesis of other secondary metabolites

## Reactions
- D-Glucose 1-phosphate => dTDP-glucose. dTTP + D-Glucose 1-phosphate <=> Diphosphate + dTDP-glucose (R02328, EC 2.7.7.24). Catalysed by glucose-1-phosphate thymidylyltransferase: rfbA1 (PPM_4042), rfbA3 (PPM_4499).
- dTDP-glucose => dTDP-4-oxo-6-deoxy-D-glucose. dTDP-glucose <=> dTDP-4-oxo-6-deoxy-D-glucose + H2O (R06513, EC 4.2.1.46). Catalysed by dTDP-glucose 4,6-dehydratase: spsJ (PPM_4497).

## Compounds on the reference map, across all species
D-Glucose 1-phosphate; dTDP-glucose; dTDP-4-amino-4,6-dideoxy-D-glucose; Acarbose; dTDP-4-oxo-6-deoxy-D-glucose; Validamycin A; 2-epi-5-epi-Valiolone; 2-epi-5-epi-Valiolone 7-phosphate; 5-epi-Valiolone 7-phosphate; 5-epi-Valiolone; 2-Keto-5-epi-valiolone; Valienone; Valienone 7-phosphate; Salbostatin; Cetoniacytone A; Validoxylamine A; alpha-D-Sedoheptulopyranose 7-phosphate; Acarbose 7IV-phosphate; 5-epi-Valiolol 7-phosphate; 1-epi-Valienol 7-phosphate; 1,7-Diphospho-1-epi-valienol; NDP-1-epi-valienol 7-phosphate; dTDP-acarviose-7-phosphate; 1-epi-Valienol 1-phosphate; NDP-1-epi-valienol; Salbostatin 6'-phosphate; Validamine 7-phosphate; Validone 7-phosphate; Validoxylamine A 7'-phosphate; 2-Amino-5-epi-valiolone; 2-Aminovalienone; Cetoniacytone B; Validamycin B; Valienol 1-phosphate; GDP-valienol; Valienol 7-phosphate

## Related pathways
- Pentose phosphate pathway; Amino sugar and nucleotide sugar metabolism
